A KEGG organism pathway
Organism: Burkholderia pseudomallei A79A (Prokaryotes > Bacteria > Betaproteobacteria > Burkholderia)
The steps and any description are KEGG's general ones. This genome's genes are matched to them by orthology.

## Reaction sequence 1
(1) Nitrate <=> Nitrite. Nitrite + Acceptor + H2O <=> Nitrate + Reduced acceptor (R00798, EC 1.7.99.-). Catalysed by nitrate reductase / nitrite oxidoreductase, alpha subunit: X996_1857, X996_4361; nitrate reductase / nitrite oxidoreductase, beta subunit: narH (X996_1856), narH (X996_4360); assimilatory nitrate reductase catalytic subunit: X996_165; nitrate reductase gamma subunit: narI (X996_1854), narI (X996_4358).
(2) Nitrite => Ammonia. Ammonia + 3 NAD+ + 2 H2O <=> Nitrite + 3 NADH + 3 H+ (R00787, EC 1.7.1.15, 1.7.1.4). Catalysed by nitrite reductase (NADH) large subunit: nirB (X996_4445); nitrite reductase (NADH) small subunit: nirD (X996_4444); nitrite reductase [NAD(P)H] small subunit: nirD (X996_163); nitrite reductase [NAD(P)H] large subunit: nirB (X996_162). Alternatively: Ammonia + 3 NADP+ + 2 H2O <=> Nitrite + 3 NADPH + 3 H+ (R00789, EC 1.7.1.4). Catalysed by nitrite reductase [NAD(P)H] small subunit: nirD; nitrite reductase [NAD(P)H] large subunit: nirB.

## Reaction sequence 2
(1) Nitrate <=> Nitrite. Reaction R00798 (X996_1857, X996_4361, narH, X996_165, narI), as in step 1 of reaction sequence 1.
(2) Nitrite => Nitric oxide. Nitric oxide + H2O + Ferricytochrome c <=> Nitrite + Ferrocytochrome c + H+ (R00783, EC 1.7.2.1). Catalysed by nitrite reductase (NO-forming): X996_3610, nirK (X996_3573). Alternatively: Nitric oxide + H2O + Oxidized azurin <=> Nitrite + Reduced azurin + H+ (R00785, EC 1.7.2.1). Catalysed by nitrite reductase (NO-forming): X996_3610, nirK.
(3) Nitric oxide => Nitrous oxide. 2 Nitric oxide + 2 Ferrocytochrome c + 2 H+ <=> Nitrous oxide + 2 Ferricytochrome c + H2O (R00294, EC 1.7.2.5). Catalysed by nitric oxide reductase subunit B: X996_1813.
(4) Nitrous oxide => Nitrogen. Nitrogen + 2 Ferricytochrome c + H2O <=> Nitrous oxide + 2 Ferrocytochrome c + 2 H+ (R02804, EC 1.7.2.4). Catalysed by nitrous-oxide reductase: nosZ (X996_2315).

## Further reactions
Nitrate => Nitrite. Nitrate + Hydroquinone <=> Nitrite + Quinone + H2O (R09497, EC 1.7.5.1). Catalysed by nitrate reductase / nitrite oxidoreductase, alpha subunit: X996_1857, X996_4361; nitrate reductase / nitrite oxidoreductase, beta subunit: narH; nitrate reductase gamma subunit: narI.
Carbamoyl phosphate => Carbamate. ATP + Carbamate <=> ADP + Carbamoyl phosphate (R01395, EC 2.7.2.2). Catalysed by carbamate kinase: arcC (X996_2458).
Ammonia => L-Glutamine. ATP + L-Glutamate + Ammonia <=> ADP + Orthophosphate + L-Glutamine (R00253, EC 6.3.1.2). Catalysed by glutamine synthetase: X996_4631, X996_1829, glnA (X996_1848).
L-Glutamate <=> Ammonia. L-Glutamate + NAD+ + H2O <=> 2-Oxoglutarate + Ammonia + NADH + H+ (R00243, EC 1.4.1.3). Catalysed by glutamate dehydrogenase (NAD(P)+): X996_1230.
L-Glutamate <=> Ammonia. L-Glutamate + NADP+ + H2O <=> 2-Oxoglutarate + Ammonia + NADPH + H+ (R00248, EC 1.4.1.13, 1.4.1.3). Catalysed by glutamate dehydrogenase (NAD(P)+): X996_1230; glutamate synthase (NADPH) large chain: X996_961; glutamate synthase (NADPH) small chain: gltD (X996_962).
L-Glutamine => L-Glutamate. 2 L-Glutamate + NADP+ <=> L-Glutamine + 2-Oxoglutarate + NADPH + H+ (R00114, EC 1.4.1.13). Catalysed by glutamate synthase (NADPH) large chain: X996_961; glutamate synthase (NADPH) small chain: gltD.
CO2 => HCO3-. HCO3- + H+ <=> CO2 + H2O (R10092, EC 4.2.1.1). Catalysed by carbonic anhydrase: X996_306, cynT (X996_1206), X996_3014.
HCO3- + Cyanate => Carbamate. Cyanate + H+ + HCO3- <=> CO2 + Carbamate (R03546, EC 4.2.1.104). Catalysed by cyanate lyase: cynS (X996_1205).
2-Nitropropane => Nitrite. Ethylnitronate + Oxygen + Reduced FMN <=> Acetaldehyde + Nitrite + FMN + H2O (R00025, EC 1.13.12.16). Catalysed by nitronate monooxygenase: X996_378, X996_829, X996_2258, X996_1802.

## Other genes on the map
X996_1228: major Facilitator Superfamily protein [K02575]
X996_4356: major Facilitator Superfamily protein [K02575]
narK (X996_1858): nitrite transporter family protein [K02575]
X996_1859: major Facilitator Superfamily protein [K02575]
X996_4446: major Facilitator Superfamily protein [K02575]

## Compounds on the reference map, across all species
Oxygen; CO2; Ammonia; L-Glutamate; Formate; L-Glutamine; Nitrite; Carbamoyl phosphate; Hydroxylamine; Nitrate; HCO3-; Formamide; Nitric oxide; Nitrogen; Nitrile; Nitrous oxide; Cyanate; Carbamate; Hydrazine; Nitroalkane

Name of this pathway: Nitrogen metabolism - Burkholderia pseudomallei A79A
KEGG pathway bpso00910
Class: Metabolism > Energy metabolism

The biological process of the nitrogen cycle is a complex interplay among many microorganisms catalyzing different reactions, where nitrogen is found in various oxidation states ranging from +5 in nitrate to -3 in ammonia. The core nitrogen cycle involves four reduction pathways and two oxidation pathways. Nitrogen fixation is the process of reducing atmospheric molecular nitrogen to ammonia, a biologically useful reduced form incorporated into amino acids and other vital compounds. The ability of fixing atmospheric nitrogen by the nitrogenase enzyme complex is present in restricted prokaryotes (diazotrophs). The other reduction pathways are assimilatory nitrate reduction and dissimilatory nitrate reduction both for conversion to ammonia, and denitrification. Denitrification is a respiration in which nitrate or nitrite is reduced as a terminal electron acceptor under low oxygen or anoxic conditions, producing gaseous nitrogen compounds (N2, NO and N2O) to the atmosphere. The two oxidation pathways are nitrification and anaerobic ammonium oxidation (anammox). Nitrification is the oxidation of ammonia (NH3) with oxygen into nitrite followed by the oxidation of nitrite into nitrate. The first step is performed by ammonia-oxidizing microorganisms (e.g., Nitrosomonas and Nitrosococcus) and the second step by nitrite-oxidizing microorganisms (e.g., Nitrobacter). Anammox is a biochemical process of oxidizing ammonium (NH4+) into dinitrogen gas (N2) using nitrite as an electron acceptor. It occurs in the anammoxosome, a membrane bound compartment inside the cytoplasm, of anammox bacteria (e.g., Planctomycetes).

## Modules complete in this genome
Assimilatory nitrate reduction, nitrate => ammonia (M00531)
Dissimilatory nitrate reduction, nitrate => ammonia (M00530)

## Related pathways
Arginine biosynthesis; Alanine, aspartate and glutamate metabolism; Cyanoamino acid metabolism; Glyoxylate and dicarboxylate metabolism; Methane metabolism
